# Nucleotide metabolism - Paraburkholderia dioscoreae
KEGG pathway pdio01232
Organism: Paraburkholderia dioscoreae (Prokaryotes > Bacteria > Betaproteobacteria > Paraburkholderia)
The steps and any description are KEGG's general ones. This genome's genes are matched to them by orthology.
Class: Pathway map

Deoxyribonucleotide biosynthesis, ADP/GDP/CDP/UDP => dATP/dGTP/dCTP/dUTP (module M00053, complete in this genome):
Step 1: ADP => dADP. dADP + Thioredoxin disulfide + H2O <=> Thioredoxin + ADP (R02017, EC 1.17.4.1). Catalysed by ribonucleoside-diphosphate reductase alpha chain: PDMSB3_1384.1, nrdA (PDMSB3_3854); ribonucleoside-diphosphate reductase beta chain: nrdB (PDMSB3_3853).
Step 2: dADP <=> dATP. ATP + dADP <=> ADP + dATP (R01137, EC 2.7.4.6). Catalysed by nucleoside-diphosphate kinase: ndk (PDMSB3_2828).
Step 3: New starting compound: GDP => dGDP. dGDP + Thioredoxin disulfide + H2O <=> GDP + Thioredoxin (R02019, EC 1.17.4.1). Catalysed by ribonucleoside-diphosphate reductase alpha chain: PDMSB3_1384.1, nrdA; ribonucleoside-diphosphate reductase beta chain: nrdB.
Step 4: dGDP <=> dGTP. ATP + dGDP <=> ADP + dGTP (R01857, EC 2.7.4.6). Catalysed by nucleoside-diphosphate kinase: ndk.
Step 5: New starting compound: CDP => dCDP. dCDP + Thioredoxin disulfide + H2O <=> Thioredoxin + CDP (R02024, EC 1.17.4.1). Catalysed by ribonucleoside-diphosphate reductase alpha chain: PDMSB3_1384.1, nrdA; ribonucleoside-diphosphate reductase beta chain: nrdB.
Step 6: dCDP <=> dCTP. ATP + dCDP <=> ADP + dCTP (R02326, EC 2.7.4.6). Catalysed by nucleoside-diphosphate kinase: ndk.
Step 7: New starting compound: UDP <=> dUDP. dUDP + Thioredoxin disulfide + H2O <=> Thioredoxin + UDP (R02018, EC 1.17.4.1). Catalysed by ribonucleoside-diphosphate reductase alpha chain: PDMSB3_1384.1, nrdA; ribonucleoside-diphosphate reductase beta chain: nrdB.
Step 8: dUDP <=> dUTP. ATP + dUDP <=> ADP + dUTP (R02331, EC 2.7.4.6). Catalysed by nucleoside-diphosphate kinase: ndk.

Pyrimidine deoxyribonucleotide biosynthesis, UDP => dTTP (module M00938, complete in this genome):
Step 1: UDP <=> dUDP. Reaction R02018 (PDMSB3_1384.1, nrdA, nrdB), as in step 7 of module M00053.
Step 2: dUDP <=> dUTP. Reaction R02331 (ndk), as in step 8 of module M00053.
Step 3: dUTP => dUMP. dUTP + H2O <=> dUMP + Diphosphate (R02100, EC 3.6.1.23). Catalysed by dUTP diphosphatase: dut (PDMSB3_3560).
Step 4: dUMP => dTMP. dUMP + 5,10-Methylenetetrahydrofolate <=> Dihydrofolate + dTMP (R02101, EC 2.1.1.45). Catalysed by thymidylate synthase: thyA (PDMSB3_3262).
Step 5: dTMP => dTDP. ATP + dTMP <=> ADP + dTDP (R02094, EC 2.7.4.9). Catalysed by dTMP kinase: tmk (PDMSB3_2064).
Step 6: dTDP <=> dTTP. ATP + dTDP <=> ADP + dTTP (R02093, EC 2.7.4.6). Catalysed by nucleoside-diphosphate kinase: ndk.

Guanine ribonucleotide biosynthesis, IMP => GDP,GTP (module M00050, complete in this genome):
Step 1: IMP => Xanthosine 5'-phosphate. IMP + NAD+ + H2O <=> Xanthosine 5'-phosphate + NADH + H+ (R01130, EC 1.1.1.205). Catalysed by IMP dehydrogenase: guaB (PDMSB3_2566).
Step 2: Xanthosine 5'-phosphate => GMP. ATP + Xanthosine 5'-phosphate + Ammonia <=> AMP + Diphosphate + GMP (R01230, EC 6.3.5.2). Catalysed by GMP synthase (glutamine-hydrolysing): guaA (PDMSB3_2564), PDMSB3_4330. Alternatively: ATP + Xanthosine 5'-phosphate + L-Glutamine + H2O <=> AMP + Diphosphate + GMP + L-Glutamate (R01231, EC 6.3.5.2). Catalysed by GMP synthase (glutamine-hydrolysing): guaA, PDMSB3_4330.
Step 3: GMP <=> GDP. ATP + GMP <=> ADP + GDP (R00332, EC 2.7.4.8). Catalysed by guanylate kinase: gmk (PDMSB3_3388).
Step 4: GDP <=> GTP. ATP + GDP <=> ADP + GTP (R00330, EC 2.7.4.6). Catalysed by nucleoside-diphosphate kinase: ndk.

Pyrimidine ribonucleotide biosynthesis, UMP => UDP/UTP,CDP/CTP (module M00052, complete in this genome):
Step 1: UMP <=> UDP. ATP + UMP <=> ADP + UDP (R00158, EC 2.7.4.22). Catalysed by uridylate kinase: pyrH (PDMSB3_2591).
Step 2: UDP <=> UTP. ATP + UDP <=> ADP + UTP (R00156, EC 2.7.4.6). Catalysed by nucleoside-diphosphate kinase: ndk.
Step 3: UTP => CTP. ATP + UTP + Ammonia <=> ADP + Orthophosphate + CTP (R00571, EC 6.3.4.2). Catalysed by CTP synthase: pyrG (PDMSB3_2847). Alternatively: ATP + UTP + L-Glutamine + H2O <=> ADP + Orthophosphate + CTP + L-Glutamate (R00573, EC 6.3.4.2). Catalysed by CTP synthase: pyrG.
Step 4: CTP <=> CDP. ATP + CDP <=> ADP + CTP (R00570, EC 2.7.4.6). Catalysed by nucleoside-diphosphate kinase: ndk.

Adenine ribonucleotide degradation, AMP => Urate (module M00958, complete in this genome):
Step 1: AMP => IMP. Reaction R00181. No gene is listed for this step.
Step 2: IMP => Inosine. IMP + H2O <=> Inosine + Orthophosphate (R01126, EC 3.1.3.5). Catalysed by 5'-nucleotidase: PDMSB3_0480; 5'/3'-nucleotidase: surE (PDMSB3_1944).
Step 3: From the substrate of step 1: AMP => Adenosine. AMP + H2O <=> Adenosine + Orthophosphate (R00183, EC 3.1.3.5). Catalysed by 5'-nucleotidase: PDMSB3_0480; 5'/3'-nucleotidase: surE.
Step 4: Adenosine => Inosine. Adenosine + H2O <=> Inosine + Ammonia (R01560, EC 3.5.4.4). Catalysed by purine-nucleoside/S-methyl-5'-thioadenosine phosphorylase / adenosine deaminase: yfiH (PDMSB3_1952).
Step 5: Inosine <=> Hypoxanthine. Inosine + Orthophosphate <=> Hypoxanthine + alpha-D-Ribose 1-phosphate (R01863, EC 2.4.2.1). Catalysed by purine-nucleoside/S-methyl-5'-thioadenosine phosphorylase / adenosine deaminase: yfiH.
Step 6: Hypoxanthine => Xanthine. Hypoxanthine + NAD+ + H2O <=> Xanthine + NADH + H+ (R01768, EC 1.17.1.4). Catalysed by xanthine dehydrogenase YagR molybdenum-binding subunit: PDMSB3_0872.1, PDMSB3_1791.1; xanthine dehydrogenase YagS FAD-binding subunit: yagS (PDMSB3_0873.1), yagS (PDMSB3_1792.1); xanthine dehydrogenase small subunit: PDMSB3_0667, PDMSB3_3341; xanthine dehydrogenase large subunit: PDMSB3_0668, PDMSB3_3342; xanthine dehydrogenase YagT iron-sulfur-binding subunit: yagT (PDMSB3_0874.1), PDMSB3_1793.1.
Step 7: Xanthine => Urate. Xanthine + NAD+ + H2O <=> Urate + NADH + H+ (R02103, EC 1.17.1.4). Catalysed by xanthine dehydrogenase YagR molybdenum-binding subunit: PDMSB3_0872.1, PDMSB3_1791.1; xanthine dehydrogenase YagS FAD-binding subunit: yagS; xanthine dehydrogenase small subunit: PDMSB3_0667, PDMSB3_3341; xanthine dehydrogenase large subunit: PDMSB3_0668, PDMSB3_3342; xanthine dehydrogenase YagT iron-sulfur-binding subunit: yagT, PDMSB3_1793.1.

Adenine ribonucleotide biosynthesis, IMP => ADP,ATP (module M00049, complete in this genome):
Step 1: IMP => N6-(1,2-Dicarboxyethyl)-AMP. GTP + IMP + L-Aspartate <=> GDP + Orthophosphate + N6-(1,2-Dicarboxyethyl)-AMP (R01135, EC 6.3.4.4). Catalysed by adenylosuccinate synthase: purA (PDMSB3_2814).
Step 2: N6-(1,2-Dicarboxyethyl)-AMP => AMP. N6-(1,2-Dicarboxyethyl)-AMP <=> Fumarate + AMP (R01083, EC 4.3.2.2). Catalysed by adenylosuccinate lyase: purB (PDMSB3_3778).
Step 3: AMP <=> ADP. ATP + AMP <=> 2 ADP (R00127, EC 2.7.4.3). Catalysed by adenylate kinase: adk (PDMSB3_3603).
Step 4: ADP <=> ATP. ATP + NDP <=> ADP + Nucleoside triphosphate (R00331, EC 2.7.4.6). Catalysed by nucleoside-diphosphate kinase: ndk.

Guanine ribonucleotide degradation, GMP => Urate (module M00959, complete in this genome):
Step 1: GMP => Guanosine. GMP + H2O <=> Guanosine + Orthophosphate (R01227, EC 3.1.3.5). Catalysed by 5'-nucleotidase: PDMSB3_0480; 5'/3'-nucleotidase: surE.
Step 2: Guanosine <=> Guanine. Guanosine + Orthophosphate <=> Guanine + alpha-D-Ribose 1-phosphate (R02147, EC 2.4.2.1). Catalysed by purine-nucleoside/S-methyl-5'-thioadenosine phosphorylase / adenosine deaminase: yfiH.
Step 3: Guanine => Xanthine. Guanine + H2O <=> Xanthine + Ammonia (R01676, EC 3.5.4.3). Catalysed by guanine deaminase: guaD (PDMSB3_3345).
Step 4: Xanthine => Urate. Reaction R02103 (PDMSB3_0872.1, PDMSB3_1791.1, yagS, PDMSB3_0667, PDMSB3_3341, PDMSB3_0668, PDMSB3_3342, yagT, PDMSB3_1793.1), as in step 7 of module M00958.

Further reactions:
AMP => Adenine. AMP + H2O <=> Adenine + D-Ribose 5-phosphate (R00182, EC 3.2.2.4). Catalysed by AMP nucleosidase: amn (PDMSB3_0216.1).
Adenine <=> AMP. AMP + Diphosphate <=> Adenine + 5-Phospho-alpha-D-ribose 1-diphosphate (R00190, EC 2.4.2.7). Catalysed by adenine phosphoribosyltransferase: apt (PDMSB3_0429).
Adenine => Hypoxanthine. Adenine + H2O <=> Hypoxanthine + Ammonia (R01244, EC 3.5.4.2). Catalysed by adenine deaminase: PDMSB3_3344.
Hypoxanthine => IMP. IMP + Diphosphate <=> Hypoxanthine + 5-Phospho-alpha-D-ribose 1-diphosphate (R01132, EC 2.4.2.8). Catalysed by hypoxanthine phosphoribosyltransferase: PDMSB3_3859.
dGTP => Deoxyguanosine. dGTP + H2O <=> Deoxyguanosine + Triphosphate (R01856, EC 3.1.5.1). Catalysed by dGTPase: PDMSB3_4032.
dGMP => Deoxyguanosine. dGMP + H2O <=> Deoxyguanosine + Orthophosphate (R01968, EC 3.1.3.5). Catalysed by 5'-nucleotidase: PDMSB3_0480; 5'/3'-nucleotidase: surE.
Guanine => GMP. GMP + Diphosphate <=> Guanine + 5-Phospho-alpha-D-ribose 1-diphosphate (R01229, EC 2.4.2.8). Catalysed by hypoxanthine phosphoribosyltransferase: PDMSB3_3859.
dGMP <=> dGDP. ATP + dGMP <=> ADP + dGDP (R02090, EC 2.7.4.8). Catalysed by guanylate kinase: gmk.
Cytosine => Uracil. Cytosine + H2O <=> Uracil + Ammonia (R00974, EC 3.5.4.1). Catalysed by cytosine/creatinine deaminase: codA (PDMSB3_2887).
Uracil => UMP. UMP + Diphosphate <=> Uracil + 5-Phospho-alpha-D-ribose 1-diphosphate (R00966, EC 2.4.2.9). Catalysed by uracil phosphoribosyltransferase: upp (PDMSB3_1272); pyrimidine operon attenuation protein / uracil phosphoribosyltransferase: pyrR (PDMSB3_0747).
UMP => Uridine. UMP + H2O <=> Uridine + Orthophosphate (R00963, EC 3.1.3.5). Catalysed by 5'-nucleotidase: PDMSB3_0480; 5'/3'-nucleotidase: surE.
CMP => Cytidine. CMP + H2O <=> Cytidine + Orthophosphate (R00511, EC 3.1.3.5). Catalysed by 5'-nucleotidase: PDMSB3_0480; 5'/3'-nucleotidase: surE.
CMP <=> CDP. ATP + CMP <=> ADP + CDP (R00512, EC 2.7.4.25). Catalysed by CMP/dCMP kinase: cmk (PDMSB3_3307).
Cytidine => Uridine. Cytidine + H2O <=> Uridine + Ammonia (R01878, EC 3.5.4.5). Catalysed by cytidine deaminase: cdd (PDMSB3_2648.1).
dUMP => dUDP. ATP + dUMP <=> ADP + dUDP (R02098, EC 2.7.4.9). Catalysed by dTMP kinase: tmk.
dUMP => Deoxyuridine. dUMP + H2O <=> Deoxyuridine + Orthophosphate (R02102, EC 3.1.3.5). Catalysed by 5'-nucleotidase: PDMSB3_0480; 5'/3'-nucleotidase: surE.
dCMP => Deoxycytidine. dCMP + H2O <=> Deoxycytidine + Orthophosphate (R01664, EC 3.1.3.5). Catalysed by 5'-nucleotidase: PDMSB3_0480; 5'/3'-nucleotidase: surE.
dCMP <=> dCDP. ATP + dCMP <=> ADP + dCDP (R01665, EC 2.7.4.25). Catalysed by CMP/dCMP kinase: cmk.
Deoxycytidine => Deoxyuridine. Deoxycytidine + H2O <=> Deoxyuridine + Ammonia (R02485, EC 3.5.4.5). Catalysed by cytidine deaminase: cdd.
dCTP => dUTP. dCTP + H2O <=> dUTP + Ammonia (R02325, EC 3.5.4.13). Catalysed by dCTP deaminase: dcd (PDMSB3_0899).
dTMP => Thymidine. dTMP + H2O <=> Thymidine + Orthophosphate (R01569, EC 3.1.3.5). Catalysed by 5'-nucleotidase: PDMSB3_0480; 5'/3'-nucleotidase: surE.
dTTP => dTMP. dTTP + H2O <=> dTMP + Diphosphate (R11323, EC 3.6.1.-). Catalysed by nucleoside triphosphate pyrophosphatase: yhdE (PDMSB3_1265).
Inosine => Hypoxanthine. Inosine + H2O <=> Hypoxanthine + D-Ribose (R01770, EC 3.2.2.1). Catalysed by purine nucleosidase: PDMSB3_2824.1.
Adenosine <=> AMP. ATP + Adenosine <=> ADP + AMP (R00185, EC 2.7.1.20). Catalysed by adenosine kinase: PDMSB3_3849.
Adenosine => Adenine. Adenosine + H2O <=> Adenine + D-Ribose (R01245, EC 3.2.2.1). Catalysed by purine nucleosidase: PDMSB3_2824.1.
Adenosine <=> Adenine. Adenosine + Orthophosphate <=> Adenine + alpha-D-Ribose 1-phosphate (R01561, EC 2.4.2.1). Catalysed by purine-nucleoside/S-methyl-5'-thioadenosine phosphorylase / adenosine deaminase: yfiH.
Xanthine => Xanthosine 5'-phosphate. Xanthosine 5'-phosphate + Diphosphate <=> Xanthine + 5-Phospho-alpha-D-ribose 1-diphosphate (R02142, EC 2.4.2.8). Catalysed by hypoxanthine phosphoribosyltransferase: PDMSB3_3859.
Xanthosine 5'-phosphate => Xanthosine. Xanthosine 5'-phosphate + H2O <=> Xanthosine + Orthophosphate (R02719, EC 3.1.3.5). Catalysed by 5'-nucleotidase: PDMSB3_0480; 5'/3'-nucleotidase: surE.
Xanthosine => Xanthine. Xanthosine + H2O <=> Xanthine + D-Ribose (R02143, EC 3.2.2.1). Catalysed by purine nucleosidase: PDMSB3_2824.1.
UTP => UMP. UTP + H2O <=> UMP + Diphosphate (R00662, EC 3.6.1.-). Catalysed by nucleoside triphosphate pyrophosphatase: yhdE; UTP pyrophosphatase: ygjP (PDMSB3_2941).
CTP => CMP. CTP + H2O <=> CMP + Diphosphate (R00515, EC 3.6.1.-). Catalysed by nucleoside triphosphate pyrophosphatase: yhdE.
Guanosine => Guanine. Guanosine + H2O <=> Guanine + D-Ribose (R01677, EC 3.2.2.1). Catalysed by purine nucleosidase: PDMSB3_2824.1.
XTP => Xanthosine 5'-phosphate. XTP + H2O <=> Xanthosine 5'-phosphate + Diphosphate (R02720, EC 3.6.1.66). Catalysed by XTP/dITP diphosphohydrolase: yggV (PDMSB3_3391).
dIDP <=> dITP. ATP + dIDP <=> ADP + dITP (R03530, EC 2.7.4.6). Catalysed by nucleoside-diphosphate kinase: ndk.
dITP => 2'-Deoxyinosine 5'-phosphate. dITP + H2O <=> 2'-Deoxyinosine 5'-phosphate + Diphosphate (R03531, EC 3.6.1.66). Catalysed by XTP/dITP diphosphohydrolase: yggV.
2'-Deoxyinosine 5'-phosphate => Deoxyinosine. 2'-Deoxyinosine 5'-phosphate + H2O <=> Deoxyinosine + Orthophosphate (R12958, EC 3.1.3.5). Catalysed by 5'-nucleotidase: PDMSB3_0480; 5'/3'-nucleotidase: surE.
IDP <=> ITP. ATP + IDP <=> ADP + ITP (R00722, EC 2.7.4.6). Catalysed by nucleoside-diphosphate kinase: ndk.
dAMP <=> dADP. ATP + dAMP <=> ADP + dADP (R01547, EC 2.7.4.3). Catalysed by adenylate kinase: adk.
dAMP => Deoxyadenosine. dAMP + H2O <=> Deoxyadenosine + Orthophosphate (R02088, EC 3.1.3.5). Catalysed by 5'-nucleotidase: PDMSB3_0480; 5'/3'-nucleotidase: surE.

Modules complete in this genome:
Adenine ribonucleotide biosynthesis, IMP => ADP,ATP (M00049)
Guanine ribonucleotide biosynthesis, IMP => GDP,GTP (M00050)
Pyrimidine ribonucleotide biosynthesis, UMP => UDP/UTP,CDP/CTP (M00052)
Deoxyribonucleotide biosynthesis, ADP/GDP/CDP/UDP => dATP/dGTP/dCTP/dUTP (M00053)
Pyrimidine deoxyribonucleotide biosynthesis, UDP => dTTP (M00938)
Guanine ribonucleotide degradation, GMP => Urate (M00959)
Adenine ribonucleotide degradation, AMP => Urate (M00958)
